curcuminoid biosynthesis in Turicimonas muris
Subsystem of YL45 (AGStecher/OMM12-Resource), a genome-scale metabolic model of Turicimonas muris. It holds 6 reactions and 2 genes.

1. 4-Coumarate:CoA ligase (AMP-forming) (rxn01182_c0), EC 6.2.1.12
   ATP + CoA + 4-Coumarate → PPi + H+ + AMP + 4-Coumaroyl-CoA  (cytosol)
   Genes: QQQ96776_1

2. Caffeate:CoA ligase (AMP-forming) (rxn01427_c0), EC 6.2.1.12
   ATP + CoA + Caffeate → PPi + H+ + AMP + Caffeoyl-CoA  (cytosol)
   Genes: QQQ96776_1

3. Ferulate:CoA ligase (AMP-forming) (rxn01571_c0), EC 6.2.1.12
   ATP + CoA + Ferulate → PPi + H+ + AMP + Feruloyl-CoA  (cytosol)
   Genes: QQQ95969_1 or QQQ96776_1

4. Sinapate:CoA ligase (AMP-forming) (rxn01590_c0), EC 6.2.1.12
   ATP + CoA + Sinapate → PPi + H+ + AMP + Sinapoyl-CoA  (cytosol)
   Genes: QQQ96776_1

5. trans-Cinnamate:CoA ligase (AMP-forming) (rxn01613_c0), EC 6.2.1.12
   ATP + CoA + (E)-Cinnamate → PPi + H+ + AMP + Cinnamoyl-CoA  (cytosol)
   Genes: QQQ96776_1

6. 4-coumarate:CoA ligase (AMP-forming) (rxn04437_c0), EC 6.2.1.12
   ATP + CoA + 5-Hydroxyferulate → PPi + AMP + 5-Hydroxyferuloyl-CoA  (cytosol)
   Genes: QQQ96776_1